One subsystem of blankName (saracardoso/Metabolic_Models), a genome-scale metabolic model of Homo sapiens: 118 reactions and 159 genes.

- dUDP + H2O -> dUMP + H+ + Pi in the cytosol. MAR03965 (EC 3.6.1.23), encoded by DUT.
- ADP + dUDP <-> ATP + dUMP in the cytosol. MAR03968 (EC 2.7.4.9), encoded by DTYMK.
- ATP + H2O -> AMP + H+ + PPi in the mitochondria. MAR03966 (EC 3.6.1.19), encoded by ITPA. Closed in the default model.
- CDP + GDP <-> CMP + GTP in the cytosol. MAR03967 (EC 2.7.4.14), encoded by CMPK1.
- ADP + H2O -> AMP + H+ + Pi in the extracellular. MAR03999 (EC 3.6.1.5), encoded by ENTPD1 or ENTPD3 or ENTPD8. PMID 11278936. Closed in the default model.
- ADP + CDP <-> ATP + CMP in the cytosol. MAR04024 (EC 2.7.4.14, 2.7.4.25), encoded by CMPK1. PMID 10462544, 11912132, 132087, 7581800, 8867780.
- ADP + CDP <-> ATP + CMP in the mitochondria. MAR04026 (EC 2.7.4.14), encoded by CMPK2. PMID 10462544, 11912132, 132087, 7581800, 8867780.
- ATP + thymidine -> ADP + dTMP + H+ in the cytosol. MAR04054 (EC 2.7.1.21), encoded by TK1. PMID 1063125, 14519855, 3457791. Closed in the default model.
- H2O + UTP -> H+ + Pi + UDP in the extracellular. MAR04061 (EC 3.6.1.39, 3.6.1.5), encoded by ENTPD1 or ENTPD3 or ENTPD8. PMID 15652174, 16752921, 17095758.
- adenosine + ATP -> ADP + AMP + H+ in the mitochondria. MAR04083, encoded by ADK or DCK. Closed in the default model.
- GTP + H2O -> GDP + H+ + Pi in the extracellular. MAR04136 (EC 3.6.5.1, 3.6.5.2, 3.6.5.3, 3.6.5.4, 3.6.5.5, 3.6.5.6), encoded by ENTPD2 or DNM2 or DNM1L or EEF1A2 or DNM1 or ENTPD1 or EFL1 or EEF1A1 or GFM2 or EEF2 or ENTPD3 or GFM1 or CANT1 or TUFM or ENTPD5 or ENTPD8 or ENTPD4 or ENTPD6 or DNM3. PMID 15652174, 16752921, 17095758.
- ATP + cytidine -> ADP + CMP + H+ in the cytosol. MAR04180 (EC 2.7.1.48), encoded by UCK1 or UCK2 or UCKL1. PMID 132087, 64250. Closed in the default model.
- ATP + H+ + sulfate -> adenylyl sulfate + PPi in the cytosol. MAR04185 (EC 2.7.7.4), encoded by PAPSS1 or PAPSS2. PMID 10679223. Closed in the default model.
- adenylyl sulfate + ATP -> ADP + H+ + PAPS in the cytosol. MAR04186 (EC 2.7.1.25), encoded by PAPSS1 or PAPSS2. PMID 10679223, 11931637. Closed in the default model.
- H2O + IDP -> H+ + IMP + Pi in the extracellular. MAR04342 (EC 3.6.1.5, 3.6.1.6), encoded by ENTPD2 or ENTPD1 or ENTPD3 or CANT1 or ENTPD5 or ENTPD8 or ENTPD4 or ENTPD6. PMID 15652174, 16752921, 17095758. Closed in the default model.
- 5,6-Dihydrouracil + NAD+ <-> H+ + NADH + uracil in the cytosol. MAR04344 (EC 1.3.1.1), no gene assigned. PMID 1260500.
- 2-deoxy-D-ribose-1-phosphate + uracil -> deoxyuridine + Pi in the cytosol. MAR04680 (EC 2.4.2.3), encoded by UPP2 or UPP1. PMID 14038100, 14156740, 6198074, 7838140. Closed in the default model.
- ATP + deoxyuridine -> ADP + dUMP + H+ in the cytosol. MAR04641 (EC 2.7.1.21), encoded by TK1. PMID 1063125, 16630572, 3457791. Closed in the default model.
- ATP + thymidine -> ADP + dTMP + H+ in the mitochondria. MAR04483 (EC 2.7.1.21), encoded by TK2. PMID 1063125, 14519855, 3457791. Closed in the default model.
- dCDP + H2O -> dCMP + H+ + Pi in the cytosol. MAR04516 (EC 3.6.1.12), encoded by DCTPP1. PMID 6121703.
- dCMP + H2O -> dUMP + NH3 in the cytosol. MAR04507 (EC 3.5.4.12), encoded by DCTD. PMID 8448179. Closed in the default model.
- dCDP + dGDP <-> dCMP + dGTP in the cytosol. MAR08450 (EC 2.7.4.14), encoded by CMPK1.
- 2 dCDP <-> dCMP + dCTP in the cytosol. MAR08452 (EC 2.7.4.14), encoded by CMPK1.
- dADP + dCDP <-> dATP + dCMP in the cytosol. MAR08454 (EC 2.7.4.14), encoded by CMPK1.
- 0.3 dATP + 0.2 dCTP + 0.2 dGTP + 0.3 dTTP -> DNA + PPi in the cytosol. MAR07160 (EC 2.7.7.7), encoded by (POLE4 and POLE3) or (POLD1 and POLD3 and POLD2 and POLD4) or (POLA2 and POLA1) or (POLA2 and POLD1 and POLD3 and POLE2 and POLA1 and POLD2 and POLE4 and POLE3 and POLD4 and POLE) or REV3L or POLQ or POLB or POLI or RFC5 or TENT4A or POLK or POLM or POLN or MYBBP1A or POLG or POLL or POLH or POLG2.
- DNA + H2O -> 0.3 dAMP + 0.2 dCMP + 0.2 dGMP + 0.3 dTMP + H+ in the cytosol. MAR07163 (EC 3.1.11.2), encoded by (RAD1 and RAD9A) or ATRIP or TREX2 or TREX1. Closed in the default model.
- dCDP + UDP <-> dCMP + UTP in the cytosol. MAR08456 (EC 2.7.4.14), encoded by CMPK1.
- CDP + dCDP <-> CTP + dCMP in the cytosol. MAR08463 (EC 2.7.4.14), encoded by CMPK1.
- 0.18 ATP + 0.3 CTP + 0.34 GTP + 0.18 UTP -> PPi + RNA in the cytosol. MAR07161 (EC 2.7.7.6, 2.7.7.19, 2.7.7.52), encoded by (POLR3G or POLR3GL) and (PAPOLA or PAPOLG or TENT2 or PAPOLB) and (TUT7 or TUT4 or TUT1) and POLR2J and POLR3B and POLR2B and POLR3E and POLR1H and POLR1A and POLR2E and POLRMT and POLR2F and POLR3H and POLR2C and POLR2I and MTPAP and POLR1B and POLR3F and POLR1E and POLR2D and POLR2K and POLR3A and POLR3K and POLR2H and POLR2G and POLR3D and POLR1C and POLR2L and POLR2A and POLR3C and POLR1D.
- H2O + RNA -> 0.18 AMP + 0.3 CMP + 0.34 GMP + H+ + 0.18 UMP in the cytosol. MAR07164 (EC 3.1.11.2), encoded by (RAD1 and RAD9A) or ATRIP or TREX2 or TREX1. Closed in the default model.
- CDP + UDP <-> CTP + UMP in the cytosol. MAR07863 (EC 2.7.4.14), encoded by CMPK1.
- 2 CDP <-> CMP + CTP in the cytosol. MAR08465 (EC 2.7.4.14), encoded by CMPK1.
- 2 UDP <-> UMP + UTP in the cytosol. MAR07865 (EC 2.7.4.14), encoded by CMPK1.
- GDP + UDP <-> GTP + UMP in the cytosol. MAR07867 (EC 2.7.4.14), encoded by CMPK1.
- dADP + UDP <-> dATP + UMP in the cytosol. MAR07869 (EC 2.7.4.14), encoded by CMPK1.
- CDP + dADP <-> CMP + dATP in the cytosol. MAR08469 (EC 2.7.4.14), encoded by CMPK1.
- dCDP + UDP <-> dCTP + UMP in the cytosol. MAR07871 (EC 2.7.4.14), encoded by CMPK1.
- CDP + dCDP <-> CMP + dCTP in the cytosol. MAR08471 (EC 2.7.4.14), encoded by CMPK1.
- dGDP + UDP <-> dGTP + UMP in the cytosol. MAR07873 (EC 2.7.4.14), encoded by CMPK1.
- CDP + dGDP <-> CMP + dGTP in the cytosol. MAR08448 (EC 2.7.4.14), encoded by CMPK1.
- CDP + UDP <-> CMP + UTP in the cytosol. MAR08467 (EC 2.7.4.14), encoded by CMPK1.
- ATP + deoxyguanosine -> ADP + dGMP + H+ in the mitochondria. MAR04601 (EC 2.7.1.113), encoded by DGUOK. PMID 15748706.
- dADP + dGDP <-> dATP + dGMP in the mitochondria. MAR08481, no gene assigned.
- ATP + deoxyadenosine -> ADP + dAMP + H+ in the cytosol. MAR04633 (EC 2.7.1.76), encoded by ADA. PMID 11812127, 202960.
- 10-formyl-THF + GAR -> H+ + N-formyl-GAR + THF in the cytosol. MAR04806 (EC 2.1.2.2), encoded by GART. PMID 11381136, 4084560, 9265631.
- guanosine + H2O -> NH3 + xanthosine in the cytosol. MAR05394 (EC 3.5.4.15), no gene assigned. PMID 10348987, 14725335. Closed in the default model.
- 0.18 ADP + 0.3 CDP + 0.34 GDP + 0.18 UDP -> Pi + RNA in the cytosol. MAR07162 (EC 2.7.7.8), encoded by (POLR3G or POLR3GL) and (PAPOLA or PAPOLG or TENT2 or PAPOLB) and (TUT7 or TUT4 or TUT1) and POLR2J and POLR3B and POLR2B and POLR3E and POLR1H and POLR1A and POLR2E and POLRMT and POLR2F and POLR3H and POLR2C and POLR2I and MTPAP and POLR1B and POLR3F and POLR1E and POLR2D and POLR2K and POLR3A and POLR3K and POLR2H and POLR2G and POLR3D and POLR1C and POLR2L and POLR2A and POLR3C and POLR1D. Closed in the default model.
- AMP + H2O -> adenosine + Pi in the lysosome. MAR07713 (EC 3.1.3.5), encoded by NT5C2 or NT5C1A or NT5C3A or NT5C or NT5E or NT5C3B or NT5C1B or NT5M or NT5C1B-RDH14. Closed in the default model.
- H2O + UMP -> Pi + uridine in the lysosome. MAR07716 (EC 3.1.3.5), encoded by NT5C2 or NT5C1A or NT5C3A or NT5C or NT5E or NT5C3B or NT5C1B or NT5M or NT5C1B-RDH14. Closed in the default model.
- CMP + H2O -> cytidine + Pi in the lysosome. MAR07721 (EC 3.1.3.5), encoded by NT5C2 or NT5C1A or NT5C3A or NT5C or NT5E or NT5C3B or NT5C1B or NT5M or NT5C1B-RDH14. Closed in the default model.
- dTMP + H2O -> Pi + thymidine in the lysosome. MAR07725 (EC 3.1.3.-), encoded by NT5C2 or NT5C1A or NT5C3A or NT5C or NT5E or NT5C3B or NT5C1B or NT5M or NT5C1B-RDH14. Closed in the default model.
- GMP + H2O -> guanosine + Pi in the lysosome. MAR07728 (EC 3.1.3.5), encoded by NT5C2 or NT5C1A or NT5C3A or NT5C or NT5E or NT5C3B or NT5C1B or NT5M or NT5C1B-RDH14. Closed in the default model.
- ADP + GDP -> AMP + GTP in the cytosol. MAR07800 (EC 2.7.4.3), encoded by AK5. Closed in the default model.
- ADP + GDP -> AMP + GTP in the mitochondria. MAR07801 (EC 2.7.4.10), encoded by AK3. Closed in the default model.
- 2 dADP -> dAMP + dATP in the cytosol. MAR07802 (EC 2.7.4.3), encoded by AK5. Closed in the default model.
- 2 UDP <-> UMP + UTP in the nucleus. MAR07866 (EC 2.7.4.14), encoded by CMPK1.
- CDP + UDP <-> CTP + UMP in the nucleus. MAR07864 (EC 2.7.4.14), encoded by CMPK1.
- ADP + CTP -> ATP + CDP in the nucleus. MAR07885 (EC 2.7.4.6), encoded by NME1-NME2 or NME1 or NME2. Closed in the default model.
- CDP + dGDP <-> CMP + dGTP in the nucleus. MAR08449 (EC 2.7.4.14), encoded by CMPK1.
- dGDP + UDP <-> dGTP + UMP in the nucleus. MAR07874 (EC 2.7.4.14), encoded by CMPK1.
- ADP + dGTP -> ATP + dGDP in the nucleus. MAR07888 (EC 2.7.4.6), encoded by NME1-NME2 or NME1 or NME2. Closed in the default model.
- dCDP + dGDP <-> dCMP + dGTP in the nucleus. MAR08451 (EC 2.7.4.14), encoded by CMPK1.
- 2 dCDP <-> dCMP + dCTP in the nucleus. MAR08453 (EC 2.7.4.14), encoded by CMPK1.
- dADP + dCDP <-> dATP + dCMP in the nucleus. MAR08455 (EC 2.7.4.14), encoded by CMPK1.
- dADP + UDP <-> dATP + UMP in the nucleus. MAR07870 (EC 2.7.4.14), encoded by CMPK1.
- ADP + dATP <-> ATP + dADP in the nucleus. MAR07892 (EC 2.7.4.6), encoded by NME1-NME2 or NME1 or NME2.
- CDP + dADP <-> CMP + dATP in the nucleus. MAR08470 (EC 2.7.4.14), encoded by CMPK1.
- GDP + UDP <-> GTP + UMP in the nucleus. MAR07868 (EC 2.7.4.14), encoded by CMPK1.
- dCDP + UDP <-> dCTP + UMP in the nucleus. MAR07872 (EC 2.7.4.14), encoded by CMPK1.
- ADP + dCTP -> ATP + dCDP in the nucleus. MAR07891 (EC 2.7.4.6), encoded by NME1-NME2 or NME1 or NME2. Closed in the default model.
- dCDP + UDP <-> dCMP + UTP in the nucleus. MAR08457 (EC 2.7.4.14), encoded by CMPK1.
- ADP + dCDP <-> ATP + dCMP in the nucleus. MAR08459 (EC 2.7.4.14), encoded by CMPK1.
- CDP + dCDP <-> CTP + dCMP in the nucleus. MAR08460 (EC 2.7.4.14), encoded by CMPK1.
- 2 CDP <-> CMP + CTP in the nucleus. MAR08466 (EC 2.7.4.14), encoded by CMPK1.
- dCDP + GDP <-> dCMP + GTP in the nucleus. MAR08462 (EC 2.7.4.14), encoded by CMPK1.
- ADP + dCMP + H+ -> ATP + deoxycytidine in the nucleus. MAR08478 (EC 2.7.1.74), encoded by DCK. Closed in the default model.
- deoxycytidine + H2O -> deoxyuridine + NH3 in the nucleus. MAR08480 (EC 3.5.4.5), encoded by AICDA. Closed in the default model.
- dCMP + H+ + UDP -> deoxycytidine + UTP in the nucleus. MAR08479 (EC 2.7.1.74), encoded by DCK. Closed in the default model.
- ADP + UTP -> ATP + UDP in the nucleus. MAR07884 (EC 2.7.4.6), encoded by NME1-NME2 or NME1 or NME2. Closed in the default model.
- CDP + UDP <-> CMP + UTP in the nucleus. MAR08468 (EC 2.7.4.14), encoded by CMPK1.
- CDP + dCDP <-> CMP + dCTP in the nucleus. MAR08472 (EC 2.7.4.14), encoded by CMPK1.
- ADP + UDP <-> ATP + UMP in the nucleus. MAR07876 (EC 2.7.4.14), encoded by CMPK1.
- ADP + CDP <-> ATP + CMP in the nucleus. MAR08458 (EC 2.7.4.14), encoded by CMPK1.
- CDP + GDP <-> CMP + GTP in the nucleus. MAR08464 (EC 2.7.4.14), encoded by CMPK1.
- ADP + UDP -> ATP + UMP in the mitochondria. MAR07875 (EC 2.7.4.14), encoded by CMPK2. Closed in the default model.
- H2O + UMP -> Pi + uridine in the mitochondria. MAR07717, encoded by NT5C2 or NT5C1A or NT5C3A or NT5C or NT5E or NT5C3B or NT5C1B or NT5M or NT5C1B-RDH14. Closed in the default model.
- ADP + dITP -> ATP + dIDP in the cytosol. MAR07878 (EC 2.7.4.6), encoded by NME1-NME2 or NME3 or NME4 or NME5 or NME7 or NME6 or NME1 or NME2. Closed in the default model.
- dITP + H2O -> dIMP + H+ + PPi in the cytosol. MAR07879 (EC 3.6.1.19), encoded by ITPA.
- dIMP + H2O -> deoxyinosine + Pi in the cytosol. MAR07880 (EC 3.1.3.-), encoded by NT5C.
- ADP + dITP -> ATP + dIDP in the nucleus. MAR07881 (EC 2.7.4.6), encoded by NME1-NME2 or NME1 or NME2. Closed in the default model.
- ADP + GTP -> ATP + GDP in the nucleus. MAR07882 (EC 2.7.4.6), encoded by NME1-NME2 or NME1 or NME2. Closed in the default model.
- ADP + UTP -> ATP + UDP in the mitochondria. MAR07883 (EC 2.7.4.6), encoded by NME1-NME2 or NME3 or NME4 or NME5 or NME7 or AK9 or NME6 or NME1 or NME2. Closed in the default model.
- ADP + dTTP -> ATP + dTDP in the mitochondria. MAR07886 (EC 2.7.4.6), encoded by NME1-NME2 or NME3 or NME4 or NME5 or NME7 or AK9 or NME6 or NME1 or NME2. Closed in the default model.
- ADP + dTTP -> ATP + dTDP in the nucleus. MAR07887 (EC 2.7.4.6), encoded by NME1-NME2 or NME1 or NME2. Closed in the default model.
- ADP + dUTP -> ATP + dUDP in the nucleus. MAR07889 (EC 2.7.4.6), encoded by NME1-NME2 or NME1 or NME2. Closed in the default model.
- ADP + dCTP -> ATP + dCDP in the mitochondria. MAR07890 (EC 2.7.4.6), encoded by NME1-NME2 or NME3 or NME4 or NME5 or NME7 or AK9 or NME6 or NME1 or NME2. Closed in the default model.
- ADP + ITP -> ATP + IDP in the nucleus. MAR07893 (EC 2.7.4.6), encoded by NME1-NME2 or NME1 or NME2. Closed in the default model.
- cGMP + H2O -> GMP + H+ in the nucleus. MAR08083 (EC 3.1.4.35), encoded by PDE4A or PDE8A or PDE6C or PDE4C or PDE10A or PDE8B or PDE4D or PDE1A or PDE1B or PDE11A or PDE6A or PDE6B or IL18BP or PDE5A or PDE6H or PDE3B or PDE1C or PDE6D or PDE9A or PDE7B or PDE3A or PDE4B or PDE6G or PDE2A or PDE7A. Closed in the default model.
- cGMP + H2O -> GMP + H+ in the Golgi apparatus. MAR08085 (EC 3.1.4.17), encoded by PDE4A or PDE8A or PDE6C or PDE4C or PDE10A or PDE8B or PDE4D or PDE1A or PDE1B or PDE11A or PDE6A or PDE6B or IL18BP or PDE5A or PDE6H or PDE3B or PDE1C or PDE6D or PDE9A or PDE7B or PDE3A or PDE4B or PDE6G or PDE2A or PDE7A. Closed in the default model.
- cAMP + H2O -> AMP + H+ in the Golgi apparatus. MAR08087 (EC 3.1.4.17), encoded by PDE4A or PDE8A or PDE6C or PDE4C or PDE10A or PDE8B or PDE4D or PDE1A or PDE1B or PDE11A or PDE6A or PDE6B or IL18BP or PDE5A or PDE6H or PDE3B or PDE1C or PDE6D or PDE9A or PDE7B or PDE3A or PDE4B or PDE6G or PDE2A or PDE7A. Closed in the default model.
- ADP-glucose + H2O -> AMP + glucose-1-phosphate + 2 H+ in the cytosol. MAR08443 (EC 3.6.1.13), encoded by NUDT5 or ADPRM or NUDT9. Closed in the default model.
- ADP-mannose + H2O -> AMP + 2 H+ + mannose-1-phosphate in the cytosol. MAR08444 (EC 3.6.1.13), encoded by NUDT5 or ADPRM or NUDT9. Closed in the default model.
- ATP + cytidine -> ADP + CMP + H+ in the mitochondria. MAR08445, encoded by UCK1 or UCK2 or UCKL1. Closed in the default model.
- cytidine + H2O -> NH3 + uridine in the nucleus. MAR08446 (EC 3.5.4.5), encoded by AICDA. Closed in the default model.
- dCDP + GDP -> dCMP + GTP in the cytosol. MAR08461 (EC 2.7.4.3), encoded by AK5. Closed in the default model.
- deoxyadenosine + H2O -> deoxyinosine + NH3 in the extracellular. MAR08473 (EC 3.5.4.4), encoded by ADA.
- ATP + 2 H2O -> AMP + 2 H+ + 2 Pi in the extracellular. MAR08474 (EC 3.6.1.5, 3.6.1.6, 3.6.1.42), encoded by ENTPD2 or ENTPD1 or ENTPD3 or CANT1 or ENTPD5 or ENTPD8 or ENTPD4 or ENTPD6. Closed in the default model.
- ADP + dCMP + H+ -> ATP + deoxycytidine in the mitochondria. MAR08477, encoded by DCK. Closed in the default model.
- H+ + NADPH + oxidized thioredoxin -> NADP+ + thioredoxin in the mitochondria. MAR08482 (EC 1.8.1.9), encoded by TXNRD2 or TXNRD3 or TXNRD1. Closed in the default model.
- dUTP + H2O -> dUMP + H+ + PPi in the nucleus. MAR08483 (EC 3.6.1.23), encoded by DUT.
- H2O + UDP -> H+ + Pi + UMP in the Golgi apparatus. MAR08485 (EC 3.6.1.6), encoded by CANT1 or ENTPD4 or ENTPD6.
- adenosine + Pi <-> adenine + ribose-1-phosphate in the cytosol. MAR08486 (EC 2.4.2.1), encoded by PNP.
- H2O + UMP -> Pi + uridine in the extracellular. MAR08487 (EC 3.1.3.5), encoded by NT5C3A or NT5E. Closed in the default model.
- H2O + XTP -> H+ + PPi + xanthosine-5-phosphate in the cytosol. MAR08488 (EC 3.6.1.19), encoded by ITPA. Closed in the default model.
- H2O + ITP -> H+ + IMP + PPi in the cytosol. MAR08489 (EC 3.6.1.19), encoded by ITPA. Closed in the default model.
- ATP + dUMP -> ADP + dUDP in the mitochondria. MAR04640 (EC 2.7.4.4, 2.7.4.9), encoded by DTYMK. PMID 13363863, 13363863. Closed in the default model.
- ATP + deoxyuridine -> ADP + dUMP + H+ in the mitochondria. MAR06625 (EC 2.7.1.21), encoded by TK2. Closed in the default model.
- dUMP + H2O -> deoxyuridine + Pi in the mitochondria. MAR06626 (EC 3.1.3.-), encoded by NT5C or NT5M. Closed in the default model.

Subsystem: Nucleotide metabolism